Path2Models BMID000000142001: Tyrosine metabolism
Organism: Vulcanisaeta moutnovskia (strain 768-28)
6 reactions and 6 genes.
The model assigns no subsystems; reactions are grouped by the KEGG pathway of their KEGG reaction, so a group may be only a fragment of its pathway. Arrows are two-way because the pipeline did not curate directions.

1. L-tyrosine:2-oxoglutarate aminotransferase (MNXR32524_i), EC 2.6.1.1, 2.6.1.5, 2.6.1.57, 2.6.1.9
   2-oxoglutarate + L-tyrosine zwitterion <=> 3-(4-hydroxyphenyl)pyruvate + L-glutamate  (intracellular)
   Genes: VMUT_RS00025 [VMUT_0004] or VMUT_RS04020 [VMUT_0778] or VMUT_RS07955 [VMUT_1541]
   KEGG R00734

2. L-Tyrosine:oxygen oxidoreductase (deaminating) (MNXR14134_i), EC 1.4.3.2
   H(+) + H2O + dioxygen + L-tyrosine zwitterion <=> H(+) + NH4(+) + 3-(4-hydroxyphenyl)pyruvate + hydrogen peroxide  (intracellular)
   Genes: VMUT_RS00025 [VMUT_0004] or VMUT_RS04020 [VMUT_0778] or VMUT_RS07955 [VMUT_1541]
   KEGG R00729

3. L-tyrosine:pyruvate aminotransferase (MNXR18726_i), EC 2.6.1.58
   pyruvate + L-tyrosine zwitterion <=> 3-(4-hydroxyphenyl)pyruvate + L-alanine zwitterion  (intracellular)
   Genes: VMUT_RS00025 [VMUT_0004] or VMUT_RS04020 [VMUT_0778] or VMUT_RS07955 [VMUT_1541]
   KEGG R09254

4. 4-fumarylacetoacetate fumarylhydrolase (MNXR2339_i), EC 3.7.1.2
   H2O + 4-fumarylacetoacetate(2-) <=> H(+) + acetoacetate + fumarate(2-)  (intracellular)
   Genes: MetaCyc_GHEG_1266_MONOMER
   KEGG R01364

5. 4-Hydroxyphenylethanol:NAD+ oxidoreductase (MNXR15629_i), EC 1.1.1.1, 1.1.1.90
   H(+) + NADH(2-) + (4-hydroxyphenyl)acetaldehyde <=> 2-(4-hydroxyphenyl)ethanol + NAD(+)  (intracellular)
   Genes: MetaCyc_GHEG_857_MONOMER or MetaCyc_GHEG_1399_MONOMER
   KEGG R04304

6. 3,4-dihydroxyphenylethyleneglycol:NAD+ oxidoreductase (MNXR111_i), EC 1.1.1.1
   3,4-dihydroxyphenylethyleneglycol + NAD(+) <=> H(+) + NADH(2-) + 3,4-dihydroxymandelaldehyde  (intracellular)
   Genes: MetaCyc_GHEG_857_MONOMER or MetaCyc_GHEG_1399_MONOMER
   KEGG R04880